Path2Models BMID000000141223: Methane metabolism
Organism: Xenorhabdus nematophila (strain ATCC 19061 / DSM 3370 / LMG 1036 / NCIB 9965 / AN6)
28 reactions and 52 genes.
The model assigns no subsystems; reactions are grouped by the KEGG pathway of their KEGG reaction, so a group may be only a fragment of its pathway. Arrows are two-way because the pipeline did not curate directions.

- D-fructofuranose 1,6-bisphosphate(4-) <=> D-glyceraldehyde 3-phosphate + glycerone phosphate in the intracellular. D-fructose-1,6-bisphosphate D-glyceraldehyde-3-phosphate-lyase (glycerone-phosphate-forming) (EC 4.1.2.13), encoded by fbaB or fbaA or MetaCyc_GHY4_4301_MONOMER or MetaCyc_GHY4_2681_MONOMER or MetaCyc_GHY4_3014_MONOMER.
- H(+) + ADP + glycerone phosphate <=> ATP + glycerone in the intracellular. ATP:glycerone phosphotransferase (EC 2.7.1.29), no gene assigned.
- H(+) + D-fructofuranose 1,6-bisphosphate(4-) + ADP <=> ATP + beta-D-fructofuranose 6-phosphate(2-) in the intracellular. ATP:D-fructose-6-phosphate 1-phosphotransferase (EC 2.7.1.11), encoded by pfkA or fbp or MetaCyc_GHY4_100_MONOMER.
- H2O + D-fructofuranose 1,6-bisphosphate(4-) <=> beta-D-fructofuranose 6-phosphate(2-) + phosphate in the intracellular. D-Fructose-1,6-bisphosphate 1-phosphohydrolase (EC 3.1.3.11), encoded by fbp or pfkA or MetaCyc_GHY4_486_MONOMER.
- 2-oxoglutarate + O-phospho-L-serine <=> 3-phospho-hydroxypyruvate + L-glutamate in the intracellular. 3-Phosphoserine:2-oxoglutarate aminotransferase (EC 2.6.1.52), encoded by serC or MetaCyc_GHY4_2017_MONOMER or MetaCyc_GHY4_1566_MONOMER.
- H(+) + NADH(2-) + 3-phospho-hydroxypyruvate <=> 3-phospho-D-glycerate + NAD(+) in the intracellular. 3-Phospho-D-glycerate:NAD+ 2-oxidoreductase (EC 1.1.1.95), encoded by serA or MetaCyc_GHY4_1102_MONOMER.
- 3-phospho-D-glycerate <=> 2-phospho-D-glycerate in the intracellular. 2-Phospho-D-glycerate 2,3-phosphomutase (EC 5.4.2.1, 5.4.2.4), encoded by gpmB or gpmA or MetaCyc_GHY4_695_MONOMER or MetaCyc_GHY4_1433_MONOMER.
- H2O + phosphoenolpyruvate <=> 2-phospho-D-glycerate in the intracellular. 2-phospho-D-glycerate hydro-lyase (phosphoenolpyruvate-forming) (EC 4.2.1.11), encoded by eno or MetaCyc_GHY4_884_MONOMER.
- H(+) + 2-phospho-D-glycerate + ADP <=> D-glycerate + ATP in the intracellular. ATP:(R)-glycerate 2-phosphotransferase (EC 2.7.1.165, 2.7.1.31), encoded by MetaCyc_GHY4_675_MONOMER.
- H(+) + NADH(2-) + 3-hydroxypyruvate <=> D-glycerate + NAD(+) in the intracellular. D-Glycerate:NAD+ 2-oxidoreductase (EC 1.1.1.26, 1.1.1.29, 1.1.1.79, 1.1.1.81), encoded by ghrA.
- H(+) + NADH(2-) + oxaloacetate <=> NAD(+) + (S)-malate in the intracellular. (S)-malate:NAD+ oxidoreductase (EC 1.1.1.299, 1.1.1.37, 1.1.1.38), encoded by mdh or MetaCyc_GHY4_489_MONOMER.
- CoA + ATP + (S)-malate <=> (S)-malyl-CoA + ADP + phosphate in the intracellular. (S)-Malate:CoA ligase (ADP-forming) (EC 6.2.1.9), encoded by MetaCyc_GHY4_1417_MONOMER.
- acetyl-CoA(4-) + glyoxylate <=> (S)-malyl-CoA in the intracellular. (3S)-3-carboxy-3-hydroxypropanoyl-CoA glyoxylate-lyase (acetyl-CoA-forming) (EC 4.1.3.24), no gene assigned.
- formate + NAD(+) <=> NADH(2-) + CO(2) in the intracellular. Formate:NAD+ oxidoreductase (EC 1.2.1.2), encoded by XNC1_RS00365 or XNC1_RS00370 or MetaCyc_GHY4_535_MONOMER.
- H(+) + oxaloacetate + phosphate <=> CO(2) + H2O + phosphoenolpyruvate in the intracellular. phosphate:oxaloacetate carboxy-lyase (adding phosphate;phosphoenolpyruvate-forming) (EC 4.1.1.31), encoded by ppc or pckA.
- H(+) + CO(2) + reduced ferredoxin + acetyl-CoA(4-) <=> CoA + oxidized ferredoxin + pyruvate in the intracellular. pyruvate:ferredoxin 2-oxidoreductase (CoA-acetylating) (EC 1.2.7.-, 1.2.7.1), encoded by aceE or aceF or lpdA or pflB.
- H2O + pyruvate + ATP <=> 2 H(+) + AMP + phosphoenolpyruvate + phosphate in the intracellular. ATP:pyruvate,water phosphotransferase (EC 2.7.9.2), encoded by ppsA or pykF or pyk or MetaCyc_GHY4_1864_MONOMER.
- formate + NADP(+) <=> CO(2) + NADPH in the intracellular. formate:NADP+ oxidoreductase (EC 1.2.1.2, 1.2.1.43), encoded by XNC1_RS00365 or XNC1_RS00370 or MetaCyc_GHY4_535_MONOMER.
- H(+) + NADH(2-) + S-formylglutathionate(1-) <=> S-(hydroxymethyl)glutathione(1-) + NAD(+) in the intracellular. S-(hydroxymethyl)glutathione dehydrogenase (EC 1.-.-.-, 1.1.1.284), encoded by XNC1_RS08680.
- formaldehyde + glutathione <=> S-(hydroxymethyl)glutathione(1-) in the intracellular. S-(hydroxymethyl)glutathione synthase (EC 4.4.1.22), no gene assigned.
- H2O + O-phospho-L-serine <=> L-serine + phosphate in the intracellular. O-phospho-L-serine phosphohydrolase (EC 3.1.3.2, 3.1.3.26, 3.1.3.3, 3.1.3.8), encoded by serB or MetaCyc_GHY4_3727_MONOMER.
- (6R)-5,10-methylenetetrahydrofolate + H2O + glycine <=> L-serine + (6S)-5,6,7,8-tetrahydrofolate in the intracellular. 5,10-Methylenetetrahydrofolate:glycine hydroxymethyltransferase (EC 2.1.2.1), encoded by glyA or gcvT or MetaCyc_GHY4_3286_MONOMER or MetaCyc_GHY4_4216_MONOMER.
- H2O + glycine + 5,10-methylenetetrahydromethanopterin(3-) <=> L-serine + 5,6,7,8-tetrahydromethanopterin(3-) in the intracellular. 5,10-methylenetetrahydromethanopterin:glycine hydroxymethyltransferase (EC 2.1.2.-, 2.1.2.1), encoded by glyA.
- L-serine + glyoxylate <=> glycine + 3-hydroxypyruvate in the intracellular. L-Serine:glyoxylate aminotransferase (EC 2.6.1.45), encoded by glyA.
- CoA + acetyl phosphate(2-) <=> acetyl-CoA(4-) + phosphate in the intracellular. acetyl-CoA:phosphate acetyltransferase (EC 2.3.1.8), encoded by pta or MetaCyc_GHY4_2792_MONOMER.
- diphosphate(3-) + AMP + acetyl-CoA(4-) <=> CoA + acetate + ATP in the intracellular. Acetate:CoA ligase (AMP-forming) (EC 6.2.1.1), encoded by acs or MetaCyc_GHY4_1226_MONOMER.
- acetyl phosphate(2-) + ADP <=> acetate + ATP in the intracellular. ATP:acetate phosphotransferase (EC 2.7.2.1, 2.7.2.15), encoded by ackA or MetaCyc_GHY4_2793_MONOMER.
- H2O + S-formylglutathionate(1-) <=> H(+) + formate + glutathione in the intracellular. S-Formylglutathione hydrolase (EC 3.1.2.12), encoded by fghA.